One subsystem of iCTH725 (maranasgroup/iCTH669), a genome-scale metabolic model of an organism or community that the file does not name: 3 reactions and 3 genes.
The model file names no subsystems; reactions are grouped by the subsystem or pathway that their identifiers have in BiGG, VMH, KEGG or MetaCyc, so a group may be only a fragment of its pathway.

reaction | equation | compartment | EC | gene rule | PMID
5-fluorouracil phosphoribosyltransferase | 5 Fluorouridine c + ATP_c => 5 Fluorouridine monophosphate c + ADP_c + H plus c | cytosol | 2.7.1.48 | CLO1313_RS09560_CDS_1 | -
6-thioinosine 5'-monophosphate:NAD oxidoreductase | 6 Thioinosine 5 monophosphate c + H2O_c + NAD_c => 6 Thioxanthine 5 monophosphate c + H plus c + NADH_c | cytosol | 1.1.1.205 | CLO1313_RS07780_CDS_1 | -
6-thioxanthine 5'-monophosphate:L-glutamine amido-ligase | 6 Thioxanthine 5 monophosphate c + ATP_c + L Glutamine c + H2O_c => 6 Thioguanosine monophosphate c + AMP_c + L Glutamate c + 3 H plus c + PPi_c | cytosol | 6.3.5.2 | CLO1313_RS09330_CDS_1 | -

Genes: CLO1313_RS09560_CDS_1, CLO1313_RS07780_CDS_1, CLO1313_RS09330_CDS_1

Subsystem: Drug metabolism - other enzymes